Pathway: Nucleotide excision repair - Bradyrhizobium genosp. A
KEGG pathway bgea03420
Organism: Bradyrhizobium genosp. A (Prokaryotes > Bacteria > Alphaproteobacteria > Bradyrhizobium)
The steps and any description are KEGG's general ones. This genome's genes are matched to them by orthology.
Only part of this genome's gene assignments is listed here.
Class: Genetic Information Processing > Replication and repair

Nucleotide excision repair (NER) is a mechanism to recognize and repair bulky DNA damage caused by compounds, environmental carcinogens, and exposure to UV-light. In humans hereditary defects in the NER pathway are linked to at least three diseases: xeroderma pigmentosum (XP), Cockayne syndrome (CS), and trichothiodystrophy (TTD). The repair of damaged DNA involves at least 30 polypeptides within two different sub-pathways of NER known as transcription-coupled repair (TCR-NER) and global genome repair (GGR-NER). TCR refers to the expedited repair of lesions located in the actively transcribed strand of genes by RNA polymerase II (RNAP II). In GGR-NER the first step of damage recognition involves XPC-hHR23B complex together with XPE complex (in prokaryotes, uvrAB complex). The following steps of GGR-NER and TCR-NER are similar.

Genes:
ligA (ACP2YP_30445): DNA ligase (NAD+) [K01972; EC 6.5.1.2]
polA (ACP2YP_37575): DNA polymerase I [K02335; EC 2.7.7.7]
uvrB (ACP2YP_06715): excinuclease ABC subunit B [K03702]
